resorcinol degradation in an organism or community that the file does not name
Subsystem of metaCycRxns (SysBioChalmers/RAVEN), a genome-scale metabolic model of an organism or community that the file does not name. It holds 3 reactions.

1. Resorcinol,NADPH:oxogen oxidoreductase (2-hydroxylating) (RXN-17557), EC 1.14.13.219
   Resorcin + NADPH + O2 + H+ => Hydroxyquinol + NADP + H2O

2. Benzene-1,2,4-triol:oxygen 1,2-oxidoreductase (decyclizing) (RXN-10137), EC 1.13.11.37
   Hydroxyquinol + O2 => Maleylacetate + 2 H+

3. 3-oxoadipate:NAD+ oxidoreductase (MALEYLACETATE-REDUCTASE-RXN), EC 1.3.1.32
   Maleylacetate + NADH-P-OR-NOP + H+ => 3-Oxoadipate + NAD(P)+